filled_rev_v2_KBase_model (marichards/methanococcus): Exchange and demand reactions
Organism: an organism or community that the file does not name
3 reactions.

Boundary reactions, cytosol_0, both ways: glycogen(n-1); S-Adenosyl-4-methylthio-2-oxobutanoate; Biomass.